The Consensus Genome-Scale Metabolic Model of Yeast (hongzhonglu/digital_cell_course): Starch and sucrose metabolism
Organism: Saccharomyces cerevisiae S288C
8 reactions and 20 genes.

- UDP-D-glucose [cytoplasm] => (1->3)-beta-D-glucan [cell envelope] + H+ [cytoplasm] + UDP [cytoplasm]. 1,3-beta-glucan synthase (EC 2.4.1.34), encoded by (RHO1 [YPR165W] and FKS1 [YLR342W]) or (RHO1 [YPR165W] and GSC2 [YGR032W]) or (RHO1 [YPR165W] and FKS3 [YMR306W]). PMID 7649185. MetaNetX ID curated (PR #220)
- UDP-D-glucose [cytoplasm] => (1->6)-beta-D-glucan [cell envelope] + H+ [cytoplasm] + UDP [cytoplasm]. 1,6-beta-glucan synthase, encoded by SKN1 [YGR143W] or KRE6 [YPR159W]. PMID 8321211.
- D-glucose 6-phosphate + UDP-D-glucose => alpha,alpha-trehalose 6-phosphate + H+ + UDP in the cytoplasm. alpha,alpha-trehalose-phosphate synthase (UDP-forming) (EC 2.4.1.15, 3.1.3.12), encoded by (TPS1 [YBR126C] and TPS2 [YDR074W] and TSL1 [YML100W]) or (TPS1 [YBR126C] and TPS2 [YDR074W] and TPS3 [YMR261C]). PMID 21623372. MetaNetX ID curated (PR #220)
- alpha,alpha-trehalose 6-phosphate + H2O => phosphate + trehalose in the cytoplasm. trehalose-phosphatase (EC 2.4.1.15, 3.1.3.12), encoded by (TPS1 [YBR126C] and TPS2 [YDR074W] and TSL1 [YML100W]) or (TPS1 [YBR126C] and TPS2 [YDR074W] and TPS3 [YMR261C]). PMID 21623372.
- H2O + trehalose => 2 D-glucose in the cytoplasm. alpha,alpha-trehalase (EC 3.2.1.28), encoded by NTH1 [YDR001C]. PMID 8764988.
- (1->3)-beta-D-glucan + H2O => D-glucose in the extracellular. exo-1,3-beta-glucan glucohydrase (EC 3.2.1.58, 3.2.1.6), encoded by EXG2 [YDR261C] or BGL2 [YGR282C] or EXG1 [YLR300W] or DSE4 [YNR067C] or SPR1 [YOR190W]. PMID 8458852.
- UDP-D-glucose => glycogen + H+ + UDP in the cytoplasm. glycogen (starch) synthase (EC 2.4.1.11, 2.4.1.186), encoded by (GSY1 [YFR015C] and GLG2 [YJL137C]) or (GSY1 [YFR015C] and GLG1 [YKR058W]) or (GLG2 [YJL137C] and GSY2 [YLR258W]) or (GLG1 [YKR058W] and GSY2 [YLR258W]). PMID 8900126. MetaNetX ID curated (PR #220) | model.S(610,399) curated (PR #222)
- H2O + 6-O-alpha-D-glucopyranosyl-D-fructofuranose => D-fructose + D-glucose in the cytoplasm. alpha-glucosidase (EC 3.2.1.20), no gene assigned. added after the Biolog update (PR #149); sabiork:11700;6-O-alpha-D-glucopyranosyl-D-fructofuranose_C Source